P3_E10 (Mvgnu/glyclact): Alanine and Aspartate Metabolism
Organism: an organism or community that the file does not name
9 reactions and 15 genes.
The model file names no subsystems; reactions are grouped by the subsystem or pathway that their identifiers have in BiGG, VMH, KEGG or MetaCyc, so a group may be only a fragment of its pathway.

- L-Alanine <=> D-Alanine in the cytosol. Alanine racemase (EC 5.1.1.1), encoded by CIOKGNMK_03566 or CIOKGNMK_03954 or CIOKGNMK_04609.
- D-Alanine + FAD + H2O => FADH2 + Ammonium + Pyruvate in the cytosol. D-Amino acid dehydrogenase (EC 1.4.99.1), encoded by CIOKGNMK_03955.
- 2-Oxoglutarate + L-Alanine <=> L-Glutamate + Pyruvate in the cytosol. L-alanine transaminase (EC 2.6.1.2), encoded by CIOKGNMK_01839 or CIOKGNMK_01912.
- 2-Oxoglutarate + L-Aspartate <=> L-Glutamate + Oxaloacetate in the cytosol. Aspartate transaminase (EC 2.6.1.1), encoded by CIOKGNMK_00426 or CIOKGNMK_01339 or CIOKGNMK_02098 or CIOKGNMK_02193 or CIOKGNMK_02763.
- L-Asparagine + H2O => L-Aspartate + Ammonium in the periplasm. L-asparaginase (EC 3.5.1.1, 3.5.1.38, 3.5.5.4), encoded by CIOKGNMK_03940.
- L-Asparagine + H2O => L-Aspartate + Ammonium in the cytosol. L-asparaginase (EC 3.5.1.1, 3.5.1.38, 3.5.5.4), encoded by CIOKGNMK_01260 or CIOKGNMK_03940.
- L-Aspartate + ATP + L-Glutamine + H2O => AMP + L-Asparagine + L-Glutamate + H+ + Diphosphate in the cytosol. Asparagine synthase (glutamine-hydrolysing) (EC 6.3.5.4), encoded by CIOKGNMK_04769.
- L-Aspartate + ATP + Ammonium => AMP + L-Asparagine + H+ + Diphosphate in the cytosol. Asparagine synthetase (EC 6.3.1.1, 6.3.5.4), encoded by CIOKGNMK_04769.
- L-Aspartate => Fumarate + Ammonium in the cytosol. L-aspartase (EC 4.3.1.1), encoded by CIOKGNMK_02083.

Genes: CIOKGNMK_03566, CIOKGNMK_03954, CIOKGNMK_04609, CIOKGNMK_01839, CIOKGNMK_01912, CIOKGNMK_01260, CIOKGNMK_03940, CIOKGNMK_04769, CIOKGNMK_02083, CIOKGNMK_00426, CIOKGNMK_01339, CIOKGNMK_02098, CIOKGNMK_02193, CIOKGNMK_02763, CIOKGNMK_03955